One subsystem of Finegoldia magna ATCC 29328 (cgj-tang/MAMBO_MCMC_run), a genome-scale metabolic model of Finegoldia magna ATCC 29328: 17 reactions and 14 genes.
The model file names no subsystems; reactions are grouped by the subsystem or pathway that their identifiers have in BiGG, VMH, KEGG or MetaCyc, so a group may be only a fragment of its pathway.

reaction | equation | compartment | EC | gene rule | PMID
alkaline phosphatase (Dihydroneopterin) | 7,8-dihydroneopterin 3'-triphosphate(4-) + 3 H2O => Dihydroneopterin + 2 H+ + 3 phosphate | cytosol | 3.1.3.1 | g.927.peg.249 | -
dihydroneopterin aldolase | Dihydroneopterin => 6-hydroxymethyl dihydropterin + glycolaldehyde | cytosol | 4.1.2.25 | 334413.6.peg.1086 | -
dihydrofolate reductase | 7,8-Dihydrofolate + NADP+ <=> Folate + NADPH | cytosol | 1.5.1.3 | g.927.peg.1253 | -
aminomethyltransferase | 5-formyltetrahydrofolate(2-) + H+ <=> H2O + 5,10-Methenyltetrahydrofolate | cytosol | - | g.927.peg.956 | -
Formiminotetrahydrofolate cyclodeaminase (EC 4.3.1.4) | 5-Formiminotetrahydrofolate + 2 H+ <=> 5,10-Methenyltetrahydrofolate + Ammonium | cytosol | 3.2.1.18 | g.927.peg.292 | -
methenyltetrahydrofolate cyclohydrolase | H2O + 5,10-Methenyltetrahydrofolate <=> 10-Formyltetrahydrofolate + H+ | cytosol | 3.5.4.9 | g.927.peg.1534 or (g.927.peg.1821 and g.927.peg.1821) | -
folylpolyglutamate synthetase (10fthf) | 10-Formyltetrahydrofolate + ATP + 4 L-glutamate(1-) => 10-formyltetrahydrofolate-[Glu](5) + ADP + 3 H2O + H+ + phosphate | cytosol | 6.3.2.17 | g.927.peg.257 and g.927.peg.257 | -
methylenetetrahydrofolate dehydrogenase (NADP) | 5,10-Methylenetetrahydrofolate + NADP+ <=> 5,10-Methenyltetrahydrofolate + NADPH | cytosol | 1.5.1.5 | g.927.peg.1821 and g.927.peg.1821 | -
5-formethyltetrahydrofolate cyclo-ligase | 5-formyltetrahydrofolate(2-) + ATP => ADP + 5,10-Methenyltetrahydrofolate + phosphate | cytosol | 6.3.3.2 | g.927.peg.63 | -
Glutamate formiminotransferase (EC 2.1.2.5) @ Glutamate formyltransferase | 5-Formiminotetrahydrofolate + L-glutamate(1-) <=> N-Formimidoyl-L-glutamate + H+ + 5,6,7,8-Tetrahydrofolate | cytosol | 2.1.2.5 | g.927.peg.1767 | -
folylpolyglutamate synthetase | ATP + 4 L-glutamate(1-) + 5,6,7,8-Tetrahydrofolate => pentaglutamyl folate (THF) + ADP + 3 H2O + H+ + phosphate | cytosol | 6.3.2.17 | 334413.6.peg.1291 | -
TetrahydrofolateL-glutamate gamma-ligase (ADP-forming) | ATP + L-glutamate(1-) + 5,6,7,8-Tetrahydrofolate => ADP + H+ + phosphate + Tetrahydrofolyl-[Glu](2) | cytosol | 6.3.2.17 | g.927.peg.257 and g.927.peg.257 | -
Formate-tetrahydrofolate ligase | ATP + Formate + 5,6,7,8-Tetrahydrofolate => 10-Formyltetrahydrofolate + ADP + phosphate | cytosol | 6.3.2.17 | g.927.peg.1534 | -
Glycine Cleavage System | Glycine + NAD+ + 5,6,7,8-Tetrahydrofolate => CO2 + 5,10-Methylenetetrahydrofolate + NADH + Ammonium | cytosol | 2.1.2.10 | g.927.peg.956 | -
methylenetetrahydrofolate reductase NADPH2 | 5-Methyltetrahydrofolate + NADP+ <=> 2 H+ + 5,10-Methylenetetrahydrofolate + NADPH | cytosol | 1.5.1.20 | Unknown | -
2-amino-4-hydroxy-6-hydroxymethyldihydropteridine diphosphokinase | 2-Amino-4-hydroxy-6-hydroxymethyl-7,8-dihydropteridine + ATP => 2-Amino-4-hydroxy-6-hydroxymethyl-7,8-dihydropteridine diphosphate + AMP + H+ | cytosol | 2.7.6.3 | g.927.peg.996 | -
dihydropteroate synthase | 2-Amino-4-hydroxy-6-hydroxymethyl-7,8-dihydropteridine diphosphate + 4-Aminobenzoate => Dihydropteroate + Diphosphate | cytosol | 2.5.1.15 | g.927.peg.4 | -

Subsystem: Folate Metabolism